One subsystem of CS_bin_20_pep (JianfengLiu1/Biohydrogen_GEMs_iMeta), a genome-scale metabolic model of an organism or community that the file does not name: 3 reactions and 1 gene.
The model file names no subsystems; reactions are grouped by the subsystem or pathway that their identifiers have in BiGG, VMH, KEGG or MetaCyc, so a group may be only a fragment of its pathway.

reaction | equation | compartment | EC | gene rule | PMID
Pyruvate,phosphate dikinase. | ATP + Phosphate + Pyruvate -> AMP + H+ + Phosphoenolpyruvate + Diphosphate | cytosol | 2.7.9.1 | CS_bin_20_GM001899 | -
2-ketoglutarate ferredoxin oxidoreductase | 2-Oxoglutarate + CoA + Ferredoxin (oxidized form 4:2) <-> CO2 + Ferredoxin (reduced form 4:2) + H+ + Succinyl-CoA | cytosol | - | - | -
3-oxoacid CoA-transferase (Succinyl-CoA: acetoacetate) | Acetoacetate + Succinyl-CoA <-> Acetoacetyl-CoA + Succinate | cytosol | 2.8.3.5 | - | -

Subsystem: Central Metabolism